Sphingolipid metabolism in an organism or community that the file does not name
Subsystem of model_r8 (LabFisUFV/lista-GEM), a genome-scale metabolic model of an organism or community that the file does not name. It holds 75 reactions and 9 genes.
The model file names no subsystems; reactions are grouped by the subsystem or pathway that their identifiers have in BiGG, VMH, KEGG or MetaCyc, so a group may be only a fragment of its pathway.

1. serine palmitotransferase (r_0993), EC 2.3.1.50
   L-serine + palmitoyl-CoA => 3-ketosphinganine + CO2 + CoA  (endoplasmic reticulum)
   Genes: ODQ72563.1 and ODQ72912.1
   Note: Included by getModelFromHomology

2. 3-dehydrosphinganine reductase (r_0041), EC 1.1.1.102
   3-ketosphinganine + 2 H+ + NADPH => NADP(+) + sphinganine  (endoplasmic reticulum)
   Genes: ODQ72245.1
   Note: Identified from homology to Yarrowia lipolytica

3. ceramide-1 synthase (24C) (r_0263), EC 2.3.1.24
   sphinganine + tetracosanoyl-CoA => ceramide-1 (C24) + CoA + H+  (endoplasmic reticulum)
   Genes: ODQ76248.1
   Note: Included by getModelFromHomology

4. ceramide-1 hydroxylase (24C) (r_0259), EC 1.-.-.-
   ceramide-1 (C24) + H+ + NADPH + oxygen => ceramide-2 (C24) + H2O + NADP(+)  (endoplasmic reticulum)
   Genes: ODQ74387.1
   Note: Included by getModelFromHomology

5. ceramide-1 synthase (26C) (r_0264), EC 2.3.1.24
   hexacosanoyl-CoA + sphinganine => ceramide-1 (C26) + CoA + H+  (endoplasmic reticulum)
   Genes: ODQ76248.1
   Note: Included by getModelFromHomology

6. ceramide-1 hydroxylase (26C) (r_0261), EC 1.-.-.-
   ceramide-1 (C26) + H+ + NADPH + oxygen => ceramide-2 (C26) + H2O + NADP(+)  (endoplasmic reticulum)
   Genes: ODQ74387.1
   Note: Included by getModelFromHomology

7. phytosphingosine synthesis (r_0922), EC 1.-.-.-
   H+ + NADPH + oxygen + sphinganine => H2O + NADP(+) + phytosphingosine  (endoplasmic reticulum)
   Genes: ODQ74387.1
   Note: Included by getModelFromHomology

8. ceramide-2 synthase (24C) (r_0265), EC 2.3.1.24
   phytosphingosine + tetracosanoyl-CoA => ceramide-2 (C24) + CoA + H+  (endoplasmic reticulum)
   Genes: ODQ76248.1
   Note: Included by getModelFromHomology

9. ceramide-2 synthase (26C) (r_0266), EC 2.3.1.24
   hexacosanoyl-CoA + phytosphingosine => ceramide-2 (C26) + CoA + H+  (endoplasmic reticulum)
   Genes: ODQ76248.1
   Note: Included by getModelFromHomology

10. sphingolipid long chain base kinase (phytosphingosine) (r_1006), EC 2.7.1.91
   phytosphingosine + ATP => H+ + phytosphingosine 1-phosphate + ADP  (endoplasmic reticulum)
   Genes: ODQ71534.1
   Note: Identified from homology to Yarrowia lipolytica

11. Phytosphingosine phosphate lyase (r_0921), EC 4.1.2.27
   phytosphingosine 1-phosphate => 2-hydroxyhexadecanal + O-phosphoethanolamine  (endoplasmic reticulum)
   Genes: ODQ72973.1
   Note: Included by getModelFromHomology

12. sphingoid base-phosphate phosphatase (phytosphingosine 1-phosphate) (r_1004), EC 3.1.3.-
   H2O + phytosphingosine 1-phosphate => phytosphingosine + phosphate  (endoplasmic reticulum)
   Genes: ODQ76657.1
   Note: Identified from homology to Yarrowia lipolytica

13. sphingolipid long chain base kinase (sphinganine) (r_1007), EC 2.7.1.91
   sphinganine + ATP => H+ + sphinganine 1-phosphate + ADP  (endoplasmic reticulum)
   Genes: ODQ71534.1
   Note: Identified from homology to Yarrowia lipolytica

14. sphinganine phosphate lyase (r_1003), EC 4.1.2.27
   sphinganine 1-phosphate => hexadecanal + O-phosphoethanolamine  (endoplasmic reticulum)
   Genes: ODQ72973.1
   Note: Included by getModelFromHomology

15. sphingoid base-phosphate phosphatase (sphinganine 1-phosphatase) (r_1005), EC 3.1.3.-
   H2O + sphinganine 1-phosphate => sphinganine + phosphate  (endoplasmic reticulum)
   Genes: ODQ76657.1
   Note: Identified from homology to Yarrowia lipolytica

16. IPS phospholipase C (r_0596), EC 3.1.4.-
   H2O + mannosylinositol phosphorylceramide A (C24) => ceramide-1 (C24) + mannose-1D-myo-inositol 1-phosphate  (endoplasmic reticulum)
   Genes: ODQ69891.1
   Note: Identified from homology to Yarrowia lipolytica

17. IPS phospholipase C (r_0597), EC 3.1.4.-
   H2O + mannosylinositol phosphorylceramide A (C26) => ceramide-1 (C26) + mannose-1D-myo-inositol 1-phosphate  (endoplasmic reticulum)
   Genes: ODQ69891.1
   Note: Identified from homology to Yarrowia lipolytica

18. IPS phospholipase C (r_0598), EC 3.1.4.-
   H2O + mannosylinositol phosphorylceramide B' (C24) => ceramide-2' (C24) + mannose-1D-myo-inositol 1-phosphate  (endoplasmic reticulum)
   Genes: ODQ69891.1
   Note: Identified from homology to Yarrowia lipolytica

19. IPS phospholipase C (r_0599), EC 3.1.4.-
   H2O + mannosylinositol phosphorylceramide B' (C26) => ceramide-2' (C26) + mannose-1D-myo-inositol 1-phosphate  (endoplasmic reticulum)
   Genes: ODQ69891.1
   Note: Identified from homology to Yarrowia lipolytica

20. IPS phospholipase C (r_0600), EC 3.1.4.-
   H2O + mannosylinositol phosphorylceramide B (C24) => ceramide-2 (C24) + mannose-1D-myo-inositol 1-phosphate  (endoplasmic reticulum)
   Genes: ODQ69891.1
   Note: Identified from homology to Yarrowia lipolytica

21. IPS phospholipase C (r_0601), EC 3.1.4.-
   H2O + mannosylinositol phosphorylceramide B (C26) => ceramide-2 (C26) + mannose-1D-myo-inositol 1-phosphate  (endoplasmic reticulum)
   Genes: ODQ69891.1
   Note: Identified from homology to Yarrowia lipolytica

22. IPS phospholipase C (r_0602), EC 3.1.4.-
   H2O + mannosylinositol phosphorylceramide C (C24) => ceramide-3 (C24) + mannose-1D-myo-inositol 1-phosphate  (endoplasmic reticulum)
   Genes: ODQ69891.1
   Note: Identified from homology to Yarrowia lipolytica

23. IPS phospholipase C (r_0603), EC 3.1.4.-
   H2O + mannosylinositol phosphorylceramide C (C26) => ceramide-3 (C26) + mannose-1D-myo-inositol 1-phosphate  (endoplasmic reticulum)
   Genes: ODQ69891.1
   Note: Identified from homology to Yarrowia lipolytica

24. IPS phospholipase C (r_0604), EC 3.1.4.-
   H2O + mannosylinositol phosphorylceramide D (C24) => ceramide-4 (C24) + mannose-1D-myo-inositol 1-phosphate  (endoplasmic reticulum)
   Genes: ODQ69891.1
   Note: Identified from homology to Yarrowia lipolytica

25. IPS phospholipase C (r_0605), EC 3.1.4.-
   H2O + mannosylinositol phosphorylceramide D (C26) => ceramide-4 (C26) + mannose-1D-myo-inositol 1-phosphate  (endoplasmic reticulum)
   Genes: ODQ69891.1
   Note: Identified from homology to Yarrowia lipolytica

26. IPS phospholipase C (r_0606), EC 3.1.4.-
   H2O + inositol phosphomannosylinositol phosphoceramide A (C24) => ceramide-1 (C24) + mannose-(1D-myo-inositol 1-phosphate)2  (endoplasmic reticulum)
   Genes: ODQ69891.1
   Note: Identified from homology to Yarrowia lipolytica

27. IPS phospholipase C (r_0607), EC 3.1.4.-
   H2O + inositol phosphomannosylinositol phosphoceramide A (C26) => ceramide-1 (C26) + mannose-(1D-myo-inositol 1-phosphate)2  (endoplasmic reticulum)
   Genes: ODQ69891.1
   Note: Identified from homology to Yarrowia lipolytica

28. IPS phospholipase C (r_0608), EC 3.1.4.-
   H2O + inositol phosphomannosylinositol phosphoceramide B' (C24) => ceramide-2' (C24) + mannose-(1D-myo-inositol 1-phosphate)2  (endoplasmic reticulum)
   Genes: ODQ69891.1
   Note: Identified from homology to Yarrowia lipolytica

29. IPS phospholipase C (r_0609), EC 3.1.4.-
   H2O + inositol phosphomannosylinositol phosphoceramide B' (C26) => ceramide-2' (C26) + mannose-(1D-myo-inositol 1-phosphate)2  (endoplasmic reticulum)
   Genes: ODQ69891.1
   Note: Identified from homology to Yarrowia lipolytica

30. IPS phospholipase C (r_0610), EC 3.1.4.-
   H2O + inositol phosphomannosylinositol phosphoceramide B (C24) => ceramide-2 (C24) + mannose-(1D-myo-inositol 1-phosphate)2  (endoplasmic reticulum)
   Genes: ODQ69891.1
   Note: Identified from homology to Yarrowia lipolytica

31. IPS phospholipase C (r_0611), EC 3.1.4.-
   H2O + inositol phosphomannosylinositol phosphoceramide B (C26) => ceramide-2 (C26) + mannose-(1D-myo-inositol 1-phosphate)2  (endoplasmic reticulum)
   Genes: ODQ69891.1
   Note: Identified from homology to Yarrowia lipolytica

32. IPS phospholipase C (r_0612), EC 3.1.4.-
   H2O + inositol phosphomannosylinositol phosphoceramide C (C24) => ceramide-3 (C24) + mannose-(1D-myo-inositol 1-phosphate)2  (endoplasmic reticulum)
   Genes: ODQ69891.1
   Note: Identified from homology to Yarrowia lipolytica

33. IPS phospholipase C (r_0613), EC 3.1.4.-
   H2O + inositol phosphomannosylinositol phosphoceramide C (C26) => ceramide-3 (C26) + mannose-(1D-myo-inositol 1-phosphate)2  (endoplasmic reticulum)
   Genes: ODQ69891.1
   Note: Identified from homology to Yarrowia lipolytica

34. IPS phospholipase C (r_0614), EC 3.1.4.-
   H2O + inositol phosphomannosylinositol phosphoceramide D (C24) => ceramide-4 (C24) + mannose-(1D-myo-inositol 1-phosphate)2  (endoplasmic reticulum)
   Genes: ODQ69891.1
   Note: Identified from homology to Yarrowia lipolytica

35. IPS phospholipase C (r_0615), EC 3.1.4.-
   H2O + inositol phosphomannosylinositol phosphoceramide D (C26) => ceramide-4 (C26) + mannose-(1D-myo-inositol 1-phosphate)2  (endoplasmic reticulum)
   Genes: ODQ69891.1
   Note: Identified from homology to Yarrowia lipolytica

36. IPS phospholipase C (r_0616), EC 3.1.4.-
   H2O + inositol-P-ceramide A (C24) => 1D-myo-inositol 3-phosphate + ceramide-1 (C24)  (mitochondrion)
   Genes: ODQ69891.1
   Note: Identified from homology to Yarrowia lipolytica

37. IPS phospholipase C (r_0617), EC 3.1.4.-
   H2O + inositol-P-ceramide A (C26) => 1D-myo-inositol 3-phosphate + ceramide-1 (C26)  (mitochondrion)
   Genes: ODQ69891.1
   Note: Identified from homology to Yarrowia lipolytica

38. IPS phospholipase C (r_0618), EC 3.1.4.-
   H2O + inositol-P-ceramide B' (C24) => 1D-myo-inositol 3-phosphate + ceramide-2' (C24)  (mitochondrion)
   Genes: ODQ69891.1
   Note: Identified from homology to Yarrowia lipolytica

39. IPS phospholipase C (r_0619), EC 3.1.4.-
   H2O + inositol-P-ceramide B' (C26) => 1D-myo-inositol 3-phosphate + ceramide-2' (C26)  (mitochondrion)
   Genes: ODQ69891.1
   Note: Identified from homology to Yarrowia lipolytica

40. IPS phospholipase C (r_0620), EC 3.1.4.-
   H2O + inositol-P-ceramide B (C24) => 1D-myo-inositol 3-phosphate + ceramide-2 (C24)  (mitochondrion)
   Genes: ODQ69891.1
   Note: Identified from homology to Yarrowia lipolytica

41. IPS phospholipase C (r_0621), EC 3.1.4.-
   H2O + inositol-P-ceramide B (C26) => 1D-myo-inositol 3-phosphate + ceramide-2 (C26)  (mitochondrion)
   Genes: ODQ69891.1
   Note: Identified from homology to Yarrowia lipolytica

42. IPS phospholipase C (r_0622), EC 3.1.4.-
   H2O + inositol-P-ceramide C (C24) => 1D-myo-inositol 3-phosphate + ceramide-3 (C24)  (mitochondrion)
   Genes: ODQ69891.1
   Note: Identified from homology to Yarrowia lipolytica

43. IPS phospholipase C (r_0623), EC 3.1.4.-
   H2O + inositol-P-ceramide C (C26) => 1D-myo-inositol 3-phosphate + ceramide-3 (C26)  (mitochondrion)
   Genes: ODQ69891.1
   Note: Identified from homology to Yarrowia lipolytica

44. IPS phospholipase C (r_0624), EC 3.1.4.-
   H2O + inositol-P-ceramide D (C24) => 1D-myo-inositol 3-phosphate + ceramide-4 (C24)  (mitochondrion)
   Genes: ODQ69891.1
   Note: Identified from homology to Yarrowia lipolytica

45. IPS phospholipase C (r_0625), EC 3.1.4.-
   H2O + inositol-P-ceramide D (C26) => 1D-myo-inositol 3-phosphate + ceramide-4 (C26)  (mitochondrion)
   Genes: ODQ69891.1
   Note: Identified from homology to Yarrowia lipolytica

46. IPS phospholipase C (r_0626), EC 3.1.4.-
   H2O + mannosylinositol phosphorylceramide A (C24) => ceramide-1 (C24) + mannose-1D-myo-inositol 1-phosphate  (mitochondrion)
   Genes: ODQ69891.1
   Note: Identified from homology to Yarrowia lipolytica

47. IPS phospholipase C (r_0627), EC 3.1.4.-
   H2O + mannosylinositol phosphorylceramide A (C26) => ceramide-1 (C26) + mannose-1D-myo-inositol 1-phosphate  (mitochondrion)
   Genes: ODQ69891.1
   Note: Identified from homology to Yarrowia lipolytica

48. IPS phospholipase C (r_0628), EC 3.1.4.-
   H2O + mannosylinositol phosphorylceramide B' (C24) => ceramide-2' (C24) + mannose-1D-myo-inositol 1-phosphate  (mitochondrion)
   Genes: ODQ69891.1
   Note: Identified from homology to Yarrowia lipolytica

49. IPS phospholipase C (r_0629), EC 3.1.4.-
   H2O + mannosylinositol phosphorylceramide B' (C26) => ceramide-2' (C26) + mannose-1D-myo-inositol 1-phosphate  (mitochondrion)
   Genes: ODQ69891.1
   Note: Identified from homology to Yarrowia lipolytica

50. IPS phospholipase C (r_0630), EC 3.1.4.-
   H2O + mannosylinositol phosphorylceramide B (C24) => ceramide-2 (C24) + mannose-1D-myo-inositol 1-phosphate  (mitochondrion)
   Genes: ODQ69891.1
   Note: Identified from homology to Yarrowia lipolytica

51. IPS phospholipase C (r_0631), EC 3.1.4.-
   H2O + mannosylinositol phosphorylceramide B (C26) => ceramide-2 (C26) + mannose-1D-myo-inositol 1-phosphate  (mitochondrion)
   Genes: ODQ69891.1
   Note: Identified from homology to Yarrowia lipolytica

52. IPS phospholipase C (r_0632), EC 3.1.4.-
   H2O + mannosylinositol phosphorylceramide C (C24) => ceramide-3 (C24) + mannose-1D-myo-inositol 1-phosphate  (mitochondrion)
   Genes: ODQ69891.1
   Note: Identified from homology to Yarrowia lipolytica

53. IPS phospholipase C (r_0633), EC 3.1.4.-
   H2O + mannosylinositol phosphorylceramide C (C26) => ceramide-3 (C26) + mannose-1D-myo-inositol 1-phosphate  (mitochondrion)
   Genes: ODQ69891.1
   Note: Identified from homology to Yarrowia lipolytica

54. IPS phospholipase C (r_0634), EC 3.1.4.-
   H2O + mannosylinositol phosphorylceramide D (C24) => ceramide-4 (C24) + mannose-1D-myo-inositol 1-phosphate  (mitochondrion)
   Genes: ODQ69891.1
   Note: Identified from homology to Yarrowia lipolytica

55. IPS phospholipase C (r_0635), EC 3.1.4.-
   H2O + mannosylinositol phosphorylceramide D (C26) => ceramide-4 (C26) + mannose-1D-myo-inositol 1-phosphate  (mitochondrion)
   Genes: ODQ69891.1
   Note: Identified from homology to Yarrowia lipolytica

56. IPS phospholipase C (r_0636), EC 3.1.4.-
   H2O + inositol phosphomannosylinositol phosphoceramide A (C24) => ceramide-1 (C24) + mannose-(1D-myo-inositol 1-phosphate)2  (mitochondrion)
   Genes: ODQ69891.1
   Note: Identified from homology to Yarrowia lipolytica

57. IPS phospholipase C (r_0637), EC 3.1.4.-
   H2O + inositol phosphomannosylinositol phosphoceramide A (C26) => ceramide-1 (C26) + mannose-(1D-myo-inositol 1-phosphate)2  (mitochondrion)
   Genes: ODQ69891.1
   Note: Identified from homology to Yarrowia lipolytica

58. IPS phospholipase C (r_0638), EC 3.1.4.-
   H2O + inositol phosphomannosylinositol phosphoceramide B' (C24) => ceramide-2' (C24) + mannose-(1D-myo-inositol 1-phosphate)2  (mitochondrion)
   Genes: ODQ69891.1
   Note: Identified from homology to Yarrowia lipolytica

59. IPS phospholipase C (r_0639), EC 3.1.4.-
   H2O + inositol phosphomannosylinositol phosphoceramide B' (C26) => ceramide-2' (C26) + mannose-(1D-myo-inositol 1-phosphate)2  (mitochondrion)
   Genes: ODQ69891.1
   Note: Identified from homology to Yarrowia lipolytica

60. IPS phospholipase C (r_0640), EC 3.1.4.-
   H2O + inositol phosphomannosylinositol phosphoceramide B (C24) => ceramide-2 (C24) + mannose-(1D-myo-inositol 1-phosphate)2  (mitochondrion)
   Genes: ODQ69891.1
   Note: Identified from homology to Yarrowia lipolytica

61. IPS phospholipase C (r_0641), EC 3.1.4.-
   H2O + inositol phosphomannosylinositol phosphoceramide B (C26) => ceramide-2 (C26) + mannose-(1D-myo-inositol 1-phosphate)2  (mitochondrion)
   Genes: ODQ69891.1
   Note: Identified from homology to Yarrowia lipolytica

62. IPS phospholipase C (r_0642), EC 3.1.4.-
   H2O + inositol phosphomannosylinositol phosphoceramide C (C24) => ceramide-3 (C24) + mannose-(1D-myo-inositol 1-phosphate)2  (mitochondrion)
   Genes: ODQ69891.1
   Note: Identified from homology to Yarrowia lipolytica

63. IPS phospholipase C (r_0643), EC 3.1.4.-
   H2O + inositol phosphomannosylinositol phosphoceramide C (C26) => ceramide-3 (C26) + mannose-(1D-myo-inositol 1-phosphate)2  (mitochondrion)
   Genes: ODQ69891.1
   Note: Identified from homology to Yarrowia lipolytica

64. IPS phospholipase C (r_0644), EC 3.1.4.-
   H2O + inositol phosphomannosylinositol phosphoceramide D (C24) => ceramide-4 (C24) + mannose-(1D-myo-inositol 1-phosphate)2  (mitochondrion)
   Genes: ODQ69891.1
   Note: Identified from homology to Yarrowia lipolytica

65. IPS phospholipase C (r_0645), EC 3.1.4.-
   H2O + inositol phosphomannosylinositol phosphoceramide D (C26) => ceramide-4 (C26) + mannose-(1D-myo-inositol 1-phosphate)2  (mitochondrion)
   Genes: ODQ69891.1
   Note: Identified from homology to Yarrowia lipolytica

66. IPS phospholipase C (r_0646), EC 3.1.4.-
   H2O + inositol-P-ceramide A (C24) => ceramide-1 (C24) + 1D-myo-inositol 1-phosphate  (endoplasmic reticulum)
   Genes: ODQ69891.1
   Note: Identified from homology to Yarrowia lipolytica

67. IPS phospholipase C (r_0647), EC 3.1.4.-
   H2O + inositol-P-ceramide A (C26) => ceramide-1 (C26) + 1D-myo-inositol 1-phosphate  (endoplasmic reticulum)
   Genes: ODQ69891.1
   Note: Identified from homology to Yarrowia lipolytica

68. IPS phospholipase C (r_0648), EC 3.1.4.-
   H2O + inositol-P-ceramide B' (C24) => ceramide-2' (C24) + 1D-myo-inositol 1-phosphate  (endoplasmic reticulum)
   Genes: ODQ69891.1
   Note: Identified from homology to Yarrowia lipolytica

69. IPS phospholipase C (r_0649), EC 3.1.4.-
   H2O + inositol-P-ceramide B' (C26) => ceramide-2' (C26) + 1D-myo-inositol 1-phosphate  (endoplasmic reticulum)
   Genes: ODQ69891.1
   Note: Identified from homology to Yarrowia lipolytica

70. IPS phospholipase C (r_0650), EC 3.1.4.-
   H2O + inositol-P-ceramide B (C24) => ceramide-2 (C24) + 1D-myo-inositol 1-phosphate  (endoplasmic reticulum)
   Genes: ODQ69891.1
   Note: Identified from homology to Yarrowia lipolytica

71. IPS phospholipase C (r_0651), EC 3.1.4.-
   H2O + inositol-P-ceramide B (C26) => ceramide-2 (C26) + 1D-myo-inositol 1-phosphate  (endoplasmic reticulum)
   Genes: ODQ69891.1
   Note: Identified from homology to Yarrowia lipolytica

72. IPS phospholipase C (r_0652), EC 3.1.4.-
   H2O + inositol-P-ceramide C (C24) => ceramide-3 (C24) + 1D-myo-inositol 1-phosphate  (endoplasmic reticulum)
   Genes: ODQ69891.1
   Note: Identified from homology to Yarrowia lipolytica

73. IPS phospholipase C (r_0653), EC 3.1.4.-
   H2O + inositol-P-ceramide C (C26) => ceramide-3 (C26) + 1D-myo-inositol 1-phosphate  (endoplasmic reticulum)
   Genes: ODQ69891.1
   Note: Identified from homology to Yarrowia lipolytica

74. IPS phospholipase C (r_0654), EC 3.1.4.-
   H2O + inositol-P-ceramide D (C24) => ceramide-4 (C24) + 1D-myo-inositol 1-phosphate  (endoplasmic reticulum)
   Genes: ODQ69891.1
   Note: Identified from homology to Yarrowia lipolytica

75. IPS phospholipase C (r_0655), EC 3.1.4.-
   H2O + inositol-P-ceramide D (C26) => ceramide-4 (C26) + 1D-myo-inositol 1-phosphate  (endoplasmic reticulum)
   Genes: ODQ69891.1
   Note: Identified from homology to Yarrowia lipolytica